Path2Models BMID000000141795: Butanoate metabolism
Organism: Thermococcus gammatolerans (strain DSM 15229 / JCM 11827 / EJ3)
11 reactions and 17 genes.
The model assigns no subsystems; reactions are grouped by the KEGG pathway of their KEGG reaction, so a group may be only a fragment of its pathway. Arrows are two-way because the pipeline did not curate directions.

- H(+) + CoA + (3S)-3-hydroxy-3-methylglutaryl-CoA(5-) <=> acetoacetyl-CoA(4-) + H2O + acetyl-CoA(4-) in the intracellular. acetyl-CoA:acetoacetyl-CoA C-acetyltransferase (thioester-hydrolysing, carboxymethyl-forming) (EC 2.3.3.10, 4.1.3.5), encoded by TGAM_RS02340 [TGAM_0461].
- CoA + acetoacetyl-CoA(4-) <=> 2 acetyl-CoA(4-) in the intracellular. Acetyl-CoA:acetyl-CoA C-acetyltransferase (EC 2.3.1.16, 2.3.1.9), encoded by TGAM_RS02335 [TGAM_0460].
- H(+) + CO(2) + reduced ferredoxin + acetyl-CoA(4-) <=> CoA + oxidized ferredoxin + pyruvate in the intracellular. pyruvate:ferredoxin 2-oxidoreductase (CoA-acetylating) (EC 1.2.7.-, 1.2.7.1), encoded by porB [TGAM_0261] or porA [TGAM_0262] or porD [TGAM_0263] or TGAM_RS01335 [TGAM_0264] or porA [TGAM_0265] or TGAM_RS01350 [TGAM_0267] or MetaCyc_GHFT_265_MONOMER or MetaCyc_GHFT_266_MONOMER or MetaCyc_GHFT_267_MONOMER or MetaCyc_GHFT_271_MONOMER.
- 4-oxobutanoate + L-alanine zwitterion <=> 4-aminobutanoate + pyruvate in the intracellular. 4-aminobutyrate transaminase (pyruvate dependent) (EC 2.6.1.-, 2.6.1.96), encoded by TGAM_RS00910 [TGAM_0179] or TGAM_RS01550 [TGAM_0307].
- 4-oxobutanoate + L-glutamate <=> 4-aminobutanoate + 2-oxoglutarate in the intracellular. 4-aminobutanoate:2-oxoglutarate aminotransferase (EC 2.6.1.19), encoded by TGAM_RS00910 [TGAM_0179] or TGAM_RS01550 [TGAM_0307] or MetaCyc_GHFT_183_MONOMER or MetaCyc_GHFT_311_MONOMER.
- CoA + pyruvate <=> acetyl-CoA(4-) + formate in the intracellular. Acetyl-CoA:formate C-acetyltransferase (EC 1.97.1.4, 2.3.1.54), encoded by porB [TGAM_0261] or porA [TGAM_0262] or porD [TGAM_0263] or TGAM_RS01335 [TGAM_0264] or porA [TGAM_0265] or TGAM_RS01350 [TGAM_0267].
- acetyl-CoA(4-) + butyrate <=> butanoyl-CoA + acetate in the intracellular. Butanoyl-CoA:acetate CoA-transferase (EC 2.8.3.8), no gene assigned.
- fumarate(2-) <=> maleate(2-) in the intracellular. Maleate cis-trans-isomerase (EC 5.2.1.1), encoded by TGAM_RS07485 [TGAM_1479] or MetaCyc_GHFT_1506_MONOMER.
- H2O + crotonoyl-CoA(4-) <=> (R)-3-hydroxybutanoyl-CoA(4-) in the intracellular. (3R)-3-Hydroxybutanoyl-CoA hydro-lyase (EC 1.1.1.36, 4.2.1.55), no gene assigned.
- H(+) + butanal + NADPH <=> butan-1-ol + NADP(+) in the intracellular. R03545 (EC 1.1.1.-), no gene assigned.
- H(+) + NADH(2-) + butanal <=> butan-1-ol + NAD(+) in the intracellular. R03544 (EC 1.1.1.-), no gene assigned.

Genes: porB, porA, porD, TGAM_RS01335, TGAM_RS01350, MetaCyc_GHFT_265_MONOMER, MetaCyc_GHFT_266_MONOMER, MetaCyc_GHFT_267_MONOMER, MetaCyc_GHFT_271_MONOMER, TGAM_RS02335, TGAM_RS02340, TGAM_RS00910, TGAM_RS01550, MetaCyc_GHFT_183_MONOMER, MetaCyc_GHFT_311_MONOMER, TGAM_RS07485, MetaCyc_GHFT_1506_MONOMER